Metabolic pathways - Methylibium sp. Pch-M (part 4 of 8)
KEGG pathway metp01100
Organism: Methylibium sp. Pch-M (Prokaryotes > Bacteria > Betaproteobacteria > Methylibium)
Derived from the reference map by orthology, which does not show that the pathway is active here.
Only part of this genome's gene assignments is listed here.

Phenylalanine biosynthesis, chorismate => phenylpyruvate => phenylalanine (module M00024, complete in this genome)
(1) Chorismate <=> Prephenate (R01715, EC 5.4.99.5). Catalysed by chorismate mutase / prephenate dehydratase: C1M51_16450.
(2) Prephenate <=> Phenylpyruvate. Prephenate <=> Phenylpyruvate + H2O + CO2 (R01373, EC 4.2.1.51). Catalysed by chorismate mutase / prephenate dehydratase: C1M51_16450.
(3) Phenylpyruvate <=> L-Phenylalanine. L-Phenylalanine + 2-Oxoglutarate <=> Phenylpyruvate + L-Glutamate (R00694, EC 2.6.1.57, 2.6.1.9). Catalysed by histidinol-phosphate aminotransferase: C1M51_13210; aromatic-amino-acid transaminase: C1M51_08295, C1M51_15505.

Proline biosynthesis, glutamate => proline (module M00015, complete in this genome)
(1) L-Glutamate <=> L-Glutamyl 5-phosphate. ATP + L-Glutamate <=> ADP + L-Glutamyl 5-phosphate (R00239, EC 2.7.2.11). Catalysed by glutamate 5-kinase: C1M51_11740.
(2) L-Glutamyl 5-phosphate <=> L-Glutamate 5-semialdehyde. L-Glutamate 5-semialdehyde + Orthophosphate + NADP+ <=> L-Glutamyl 5-phosphate + NADPH + H+ (R03313, EC 1.2.1.41). Catalysed by glutamate-5-semialdehyde dehydrogenase: C1M51_10530.
(3) L-Glutamate 5-semialdehyde <=> (S)-1-Pyrroline-5-carboxylate. L-Glutamate 5-semialdehyde <=> (S)-1-Pyrroline-5-carboxylate + H2O (R03314). Non-enzymatic.
(4) (S)-1-Pyrroline-5-carboxylate <=> L-Proline. L-Proline + NADP+ <=> (S)-1-Pyrroline-5-carboxylate + NADPH + H+ (R01251, EC 1.5.1.2). Catalysed by pyrroline-5-carboxylate reductase: C1M51_08610.

Phosphatidylcholine (PC) biosynthesis, PE => PC (module M00091, complete in this genome)
(1) Phosphatidylethanolamine <=> Phosphatidyl-N-methylethanolamine. S-Adenosyl-L-methionine + Phosphatidylethanolamine <=> S-Adenosyl-L-homocysteine + Phosphatidyl-N-methylethanolamine (R02056, EC 2.1.1.17). Catalysed by phosphatidylethanolamine/phosphatidyl-N-methylethanolamine N-methyltransferase: C1M51_08750.
(2) Phosphatidyl-N-methylethanolamine <=> Phosphatidyl-N-dimethylethanolamine. S-Adenosyl-L-methionine + Phosphatidyl-N-methylethanolamine <=> S-Adenosyl-L-homocysteine + Phosphatidyl-N-dimethylethanolamine (R03424, EC 2.1.1.71). Catalysed by phosphatidylethanolamine/phosphatidyl-N-methylethanolamine N-methyltransferase: C1M51_08750.
(3) Phosphatidyl-N-dimethylethanolamine <=> Phosphatidylcholine. S-Adenosyl-L-methionine + Phosphatidyl-N-dimethylethanolamine <=> S-Adenosyl-L-homocysteine + Phosphatidylcholine (R01320, EC 2.1.1.71). Catalysed by phosphatidylethanolamine/phosphatidyl-N-methylethanolamine N-methyltransferase: C1M51_08750.

Phosphatidylethanolamine (PE) biosynthesis, PA => PS => PE (module M00093, complete in this genome)
(1) Phosphatidate <=> CDP-diacylglycerol. CTP + Phosphatidate <=> Diphosphate + CDP-diacylglycerol (R01799, EC 2.7.7.41). Catalysed by phosphatidate cytidylyltransferase: C1M51_11560, C1M51_17745.
(2) CDP-diacylglycerol <=> Phosphatidylserine. CDP-diacylglycerol + L-Serine <=> CMP + Phosphatidylserine (R01800, EC 2.7.8.8). Catalysed by CDP-diacylglycerol---serine O-phosphatidyltransferase: pssA (C1M51_17180), C1M51_17385.
(3) Phosphatidylserine <=> Phosphatidylethanolamine. Phosphatidylserine <=> Phosphatidylethanolamine + CO2 (R02055, EC 4.1.1.65). Catalysed by phosphatidylserine decarboxylase: psd (C1M51_03715).

Arginine biosynthesis, ornithine => arginine (module M00844, complete in this genome)
(1) Carbamoyl phosphate + L-Ornithine <=> L-Citrulline. Carbamoyl phosphate + L-Ornithine <=> Orthophosphate + L-Citrulline (R01398, EC 2.1.3.3). Catalysed by ornithine carbamoyltransferase: argF (C1M51_04750).
(2) L-Citrulline + L-Aspartate <=> N-(L-Arginino)succinate. ATP + L-Citrulline + L-Aspartate <=> AMP + Diphosphate + N-(L-Arginino)succinate (R01954, EC 6.3.4.5). Catalysed by argininosuccinate synthase: C1M51_04775.
(3) N-(L-Arginino)succinate <=> L-Arginine + Fumarate. N-(L-Arginino)succinate <=> Fumarate + L-Arginine (R01086, EC 4.3.2.1). Catalysed by argininosuccinate lyase: argH (C1M51_02600).

Cysteine biosynthesis, serine => cysteine (module M00021, complete in this genome)
(1) L-Serine <=> O-Acetyl-L-serine. L-Serine + Acetyl-CoA <=> O-Acetyl-L-serine + CoA (R00586, EC 2.3.1.30). Catalysed by serine O-acetyltransferase: cysE (C1M51_03945).
(2) O-Acetyl-L-serine + Hydrogen sulfide <=> L-Cysteine. O-Acetyl-L-serine + Hydrogen sulfide <=> L-Cysteine + Acetate (R00897, EC 2.5.1.47). Catalysed by cysteine synthase: cysK (C1M51_11390).

Glutathione biosynthesis, glutamate => glutathione (module M00118, complete in this genome)
(1) L-Glutamate <=> gamma-L-Glutamyl-L-cysteine. ATP + L-Glutamate + L-Cysteine <=> ADP + Orthophosphate + gamma-L-Glutamyl-L-cysteine (R00894, EC 6.3.2.2). Catalysed by glutamate---cysteine ligase: gshA (C1M51_10050); glutamate---cysteine ligase / carboxylate-amine ligase: C1M51_05430.
(2) gamma-L-Glutamyl-L-cysteine <=> Glutathione. ATP + gamma-L-Glutamyl-L-cysteine + Glycine <=> ADP + Orthophosphate + Glutathione (R00497, EC 6.3.2.3). Catalysed by glutathione synthase: C1M51_10085.

Benzene degradation, benzene => catechol (module M00548, complete in this genome)
(1) Benzene <=> Phenol. Benzene + Oxygen + NADH + H+ <=> Phenol + NAD+ + H2O (R10042, EC 1.14.13.244). Catalysed by phenol/toluene 2-monooxygenase (NADH) P3/A3: C1M51_06260, C1M51_06285, C1M51_15445; phenol/toluene 2-monooxygenase (NADH) P1/A1: C1M51_06265, C1M51_06295, C1M51_15455; phenol/toluene 2-monooxygenase (NADH) P2/A2: C1M51_06290, C1M51_15450; phenol/toluene 2-monooxygenase (NADH) P4/A4: C1M51_06255, C1M51_06280, C1M51_15440; phenol/toluene 2-monooxygenase (NADH) P5/A5: C1M51_06275; phenol/toluene 2-monooxygenase (NADH) P0/A0: C1M51_06300, C1M51_15460.
(2) Phenol <=> Catechol. Phenol + Oxygen + NADH + H+ <=> Catechol + NAD+ + H2O (R10043, EC 1.14.13.244). Catalysed by phenol/toluene 2-monooxygenase (NADH) P3/A3: C1M51_06260, C1M51_06285, C1M51_15445; phenol/toluene 2-monooxygenase (NADH) P1/A1: C1M51_06265, C1M51_06295, C1M51_15455; phenol/toluene 2-monooxygenase (NADH) P2/A2: C1M51_06290, C1M51_15450; phenol/toluene 2-monooxygenase (NADH) P4/A4: C1M51_06255, C1M51_06280, C1M51_15440; phenol/toluene 2-monooxygenase (NADH) P5/A5: C1M51_06275; phenol/toluene 2-monooxygenase (NADH) P0/A0: C1M51_06300, C1M51_15460.

Assimilatory nitrate reduction, nitrate => ammonia (module M00531, complete in this genome)
(1) Nitrate <=> Nitrite. Reaction R00791 or R00794 or R00796 or R00798.
(2) Nitrite <=> Ammonia. Ammonia + 3 NAD+ + 2 H2O <=> Nitrite + 3 NADH + 3 H+ (R00787, EC 1.7.1.4). Catalysed by nitrite reductase [NAD(P)H] small subunit: nirD (C1M51_15640); nitrite reductase [NAD(P)H] large subunit: C1M51_15635. Alternatively: Ammonia + 3 NADP+ + 2 H2O <=> Nitrite + 3 NADPH + 3 H+ (R00789, EC 1.7.1.4). Catalysed by nitrite reductase [NAD(P)H] small subunit: nirD; nitrite reductase [NAD(P)H] large subunit: C1M51_15635.

Proline degradation, proline => glutamate (module M00970, complete in this genome)
(1) L-Proline <=> (S)-1-Pyrroline-5-carboxylate. L-Proline + Quinone <=> (S)-1-Pyrroline-5-carboxylate + Hydroquinone (R01253, EC 1.5.5.2). Catalysed by RHH-type transcriptional regulator, proline utilization regulon repressor / proline dehydrogenase / delta 1-pyrroline-5-carboxylate dehydrogenase: C1M51_08615.
(2) (S)-1-Pyrroline-5-carboxylate <=> L-Glutamate 5-semialdehyde. L-Glutamate 5-semialdehyde <=> (S)-1-Pyrroline-5-carboxylate + H2O (R03314). Non-enzymatic.
(3) L-Glutamate 5-semialdehyde <=> L-Glutamate. L-Glutamate 5-semialdehyde + NADP+ + H2O <=> L-Glutamate + NADPH + H+ (R13148, EC 1.2.1.88). Catalysed by RHH-type transcriptional regulator, proline utilization regulon repressor / proline dehydrogenase / delta 1-pyrroline-5-carboxylate dehydrogenase: C1M51_08615.

UDP-ManNAcA biosynthesis, UDP-GlcNAc => UDP-ManNAcA (module M01014, complete in this genome)
(1) UDP-N-acetyl-alpha-D-glucosamine <=> UDP-N-acetyl-D-mannosamine (R00420, EC 5.1.3.14). Catalysed by UDP-N-acetylglucosamine 2-epimerase (non-hydrolysing): C1M51_12215.
(2) UDP-N-acetyl-D-mannosamine <=> UDP-N-acetyl-D-mannosaminouronate. UDP-N-acetyl-D-mannosamine + 2 NAD+ + H2O <=> UDP-N-acetyl-D-mannosaminouronate + 2 NADH + 2 H+ (R03317, EC 1.1.1.336). Catalysed by UDP-N-acetyl-D-mannosaminuronic acid dehydrogenase: C1M51_12210.

Dicarboxylate-hydroxybutyrate cycle (module M00374, partly present)
(1) Acetyl-CoA <=> Pyruvate. Reaction R01196.
(2) Pyruvate <=> Phosphoenolpyruvate. ATP + Pyruvate + H2O <=> AMP + Phosphoenolpyruvate + Orthophosphate (R00199, EC 2.7.9.2). Catalysed by pyruvate, water dikinase: C1M51_00605.
(3) Phosphoenolpyruvate <=> Oxaloacetate. Reaction R00345 (C1M51_04615, C1M51_05900), as in step 6 of module M00346.
(4) Oxaloacetate <=> (S)-Malate. Reaction R00342 (C1M51_16820), as in step 10 of module M00009.
(5) (S)-Malate <=> Fumarate. Reaction R01082 (C1M51_01315, fumC), as in step 9 of module M00009.
(6) Fumarate <=> Succinate. Reaction R02164 (C1M51_16840, sdhB, sdhC, sdhD), as in step 8 of module M00009.
(7) Succinate <=> Succinyl-CoA. Reaction R00405 (C1M51_09550, C1M51_09555), as in step 7 of module M00009.
(8) Succinyl-CoA <=> Succinate semialdehyde. Reaction R09280.
(9) Succinate semialdehyde <=> 4-Hydroxybutanoic acid. Reaction R09281.
(10) 4-Hydroxybutanoic acid <=> 4-Hydroxybutyryl-CoA. Reaction R09279.
(11) 4-Hydroxybutyryl-CoA <=> Crotonoyl-CoA. 4-Hydroxybutyryl-CoA <=> Crotonoyl-CoA + H2O (R10782, EC 4.2.1.120). Catalysed by 4-hydroxybutyryl-CoA dehydratase / vinylacetyl-CoA-Delta-isomerase: C1M51_16160.
(12) Crotonoyl-CoA <=> (S)-3-Hydroxybutanoyl-CoA. Reaction R03026 (C1M51_12100, C1M51_14840), as in step 26 of module M00087.
(13) (S)-3-Hydroxybutanoyl-CoA <=> Acetoacetyl-CoA. Reaction R01975 (C1M51_11215, C1M51_18690), as in step 27 of module M00087.
(14) Acetoacetyl-CoA <=> Acetyl-CoA. Reaction R00238 (C1M51_00525, C1M51_06660, C1M51_18280, C1M51_18685, C1M51_11210), as in step 28 of module M00087.

Photorespiration (module M00532, partly present)
(1) D-Ribulose 1,5-bisphosphate <=> 2-Phosphoglycolate + 3-Phospho-D-glycerate. D-Ribulose 1,5-bisphosphate + Oxygen <=> 3-Phospho-D-glycerate + 2-Phosphoglycolate (R03140, EC 4.1.1.39). Catalysed by ribulose-bisphosphate carboxylase large chain: rbcL; ribulose-bisphosphate carboxylase small chain: C1M51_00815, C1M51_03650.
(2) 2-Phosphoglycolate <=> Glycolate. 2-Phosphoglycolate + H2O <=> Glycolate + Orthophosphate (R01334, EC 3.1.3.18). Catalysed by phosphoglycolate phosphatase: C1M51_00795, C1M51_03670, C1M51_12420.
(3) Glycolate + Oxygen <=> Glyoxylate + Hydrogen peroxide (R00475, EC 1.1.3.15). Catalysed by glycolate dehydrogenase FAD-linked subunit: C1M51_04455, C1M51_08070; glycolate dehydrogenase FAD-binding subunit: C1M51_04450, C1M51_08075; glycolate dehydrogenase iron-sulfur subunit: C1M51_04445, C1M51_08080.
(4) Hydrogen peroxide => Oxygen. Reaction R00009.
(5) From the product of step 3: Glyoxylate + L-Glutamate <=> 2-Oxoglutarate + Glycine. Glycine + 2-Oxoglutarate <=> Glyoxylate + L-Glutamate (R00372, EC 2.6.1.44, 2.6.1.-). Catalysed by alanine-glyoxylate transaminase / serine-glyoxylate transaminase / serine-pyruvate transaminase: C1M51_05930; 2-aminoadipate transaminase: C1M51_10115.
- Alternative to step 5: Glyoxylate <=> Glycine. L-Alanine + Glyoxylate <=> Pyruvate + Glycine (R00369, EC 2.6.1.44, 2.6.1.-). Catalysed by alanine-glyoxylate transaminase / serine-glyoxylate transaminase / serine-pyruvate transaminase: C1M51_05930; 2-aminoadipate transaminase: C1M51_10115.
(6) Glycine <=> L-Serine. Reaction R00945 (glyA), as in step 1 of module M00346.
(7) L-Serine + Glyoxylate <=> Hydroxypyruvate + Glycine. Reaction R00588 (C1M51_05930), as in step 2 of module M00346.
(8) Hydroxypyruvate <=> D-Glycerate. Reaction R01388 (C1M51_05925, C1M51_00655, C1M51_10250), as in step 3 of module M00346. Alternatively: D-Glycerate + NADP+ <=> Hydroxypyruvate + NADPH + H+ (R01392, EC 1.1.1.79, 1.1.1.81). Catalysed by glyoxylate/hydroxypyruvate/2-ketogluconate reductase: C1M51_00655; glyoxylate/hydroxypyruvate reductase: C1M51_10250.
(9) D-Glycerate <=> 3-Phospho-D-glycerate. Reaction R01514.
(10) From the product of step 7: Glycine <=> Ammonia. Reaction R01221 (C1M51_01060, C1M51_16200, lpdA, gcvT, gcvH), as in step 4 of module M00621.

KDO2-lipid A biosynthesis, Raetz pathway, LpxL-LpxM type (module M00060, partly present)
(1) UDP-N-acetyl-alpha-D-glucosamine <=> UDP-3-O-(3-hydroxytetradecanoyl)-N-acetylglucosamine. (3R)-3-Hydroxytetradecanoyl-[acyl-carrier protein] + UDP-N-acetyl-alpha-D-glucosamine <=> Acyl-carrier protein + UDP-3-O-(3-hydroxytetradecanoyl)-N-acetylglucosamine (R04567, EC 2.3.1.129). Catalysed by UDP-N-acetylglucosamine acyltransferase: C1M51_17780.
(2) UDP-3-O-(3-hydroxytetradecanoyl)-N-acetylglucosamine <=> UDP-3-O-(3-hydroxytetradecanoyl)-D-glucosamine. UDP-3-O-(3-hydroxytetradecanoyl)-N-acetylglucosamine + H2O <=> UDP-3-O-(3-hydroxytetradecanoyl)-D-glucosamine + Acetate (R04587, EC 3.5.1.108). Catalysed by UDP-3-O-[3-hydroxymyristoyl] N-acetylglucosamine deacetylase: C1M51_11485.
(3) UDP-3-O-(3-hydroxytetradecanoyl)-D-glucosamine <=> UDP-2,3-bis(3-hydroxytetradecanoyl)glucosamine. UDP-3-O-(3-hydroxytetradecanoyl)-D-glucosamine + (3R)-3-Hydroxytetradecanoyl-[acyl-carrier protein] <=> UDP-2,3-bis(3-hydroxytetradecanoyl)glucosamine + Acyl-carrier protein (R04550, EC 2.3.1.191). Catalysed by UDP-3-O-[3-hydroxymyristoyl] glucosamine N-acyltransferase: lpxD (C1M51_17770).
(4) UDP-2,3-bis(3-hydroxytetradecanoyl)glucosamine <=> Lipid X. UDP-2,3-bis(3-hydroxytetradecanoyl)glucosamine + H2O <=> UMP + Lipid X (R04549, EC 3.6.1.54). Catalysed by UDP-2,3-diacylglucosamine hydrolase: C1M51_15870.
(5) UDP-2,3-bis(3-hydroxytetradecanoyl)glucosamine + Lipid X <=> Lipid A disaccharide. UDP-2,3-bis(3-hydroxytetradecanoyl)glucosamine + Lipid X <=> UDP + Lipid A disaccharide (R04606, EC 2.4.1.182). Catalysed by lipid-A-disaccharide synthase: lpxB (C1M51_17785).
(6) Lipid A disaccharide <=> 2,3,2'3'-Tetrakis(3-hydroxytetradecanoyl)-D-glucosaminyl-1,6-beta-D-glucosamine 1,4'-bisphosphate. ATP + Lipid A disaccharide <=> ADP + 2,3,2'3'-Tetrakis(3-hydroxytetradecanoyl)-D-glucosaminyl-1,6-beta-D-glucosamine 1,4'-bisphosphate (R04657, EC 2.7.1.130). Catalysed by tetraacyldisaccharide 4'-kinase: C1M51_16005.
(7) 2,3,2'3'-Tetrakis(3-hydroxytetradecanoyl)-D-glucosaminyl-1,6-beta-D-glucosamine 1,4'-bisphosphate <=> 3-Deoxy-D-manno-octulosonyl-lipid IV(A). 2,3,2'3'-Tetrakis(3-hydroxytetradecanoyl)-D-glucosaminyl-1,6-beta-D-glucosamine 1,4'-bisphosphate + CMP-3-deoxy-D-manno-octulosonate <=> 3-Deoxy-D-manno-octulosonyl-lipid IV(A) + CMP (R04658, EC 2.4.99.12). Catalysed by 3-deoxy-D-manno-octulosonic-acid transferase: C1M51_17000.
(8) 3-Deoxy-D-manno-octulosonyl-lipid IV(A) <=> KDO2-lipid IVA. 3-Deoxy-D-manno-octulosonyl-lipid IV(A) + CMP-3-deoxy-D-manno-octulosonate <=> KDO2-lipid IVA + CMP (R05074, EC 2.4.99.13). Catalysed by 3-deoxy-D-manno-octulosonic-acid transferase: C1M51_17000.
(9) KDO2-lipid IVA <=> Lauroyl-KDO2-lipid IV(A). Dodecanoyl-[acyl-carrier protein] + KDO2-lipid IVA <=> Lauroyl-KDO2-lipid IV(A) + Acyl-carrier protein (R05146, EC 2.3.1.241). Catalysed by Kdo2-lipid IVA lauroyltransferase/acyltransferase: C1M51_05875, C1M51_05880.
(10) Lauroyl-KDO2-lipid IV(A) <=> KDO2-lipid A. Reaction R05075.

Glycolysis (Embden-Meyerhof pathway), glucose => pyruvate (module M00001, partly present)
(1) alpha-D-Glucose <=> alpha-D-Glucose 6-phosphate. Reaction R01786 or R02189 or R09085.
(2) alpha-D-Glucose 6-phosphate <=> D-Fructose 6-phosphate (R13199, EC 5.3.1.9). Catalysed by glucose-6-phosphate isomerase: C1M51_05085.
(3) D-Fructose 6-phosphate <=> D-Fructose 1,6-bisphosphate. ATP + D-Fructose 6-phosphate <=> ADP + D-Fructose 1,6-bisphosphate (R00756, EC 2.7.1.11). Catalysed by ATP-dependent phosphofructokinase / diphosphate-dependent phosphofructokinase: C1M51_03415.
(4) D-Fructose 1,6-bisphosphate <=> Glycerone phosphate + D-Glyceraldehyde 3-phosphate. Reaction R01068 (C1M51_03700, C1M51_10645), as in step 5 of module M00165.
(5) Glycerone phosphate <=> D-Glyceraldehyde 3-phosphate. Reaction R01015 (C1M51_01215), as in step 4 of module M00165.
(6) D-Glyceraldehyde 3-phosphate <=> 3-Phospho-D-glyceroyl phosphate. Reaction R01061 (gap), as in step 3 of module M00165.
(7) 3-Phospho-D-glyceroyl phosphate <=> 3-Phospho-D-glycerate. Reaction R01512 (pgk), as in step 2 of module M00165.
(8) 3-Phospho-D-glycerate <=> 2-Phospho-D-glycerate. Reaction R01518 (C1M51_12675, C1M51_10870), as in step 3 of module M00003.
(9) 2-Phospho-D-glycerate <=> Phosphoenolpyruvate. Reaction R00658 (C1M51_03985), as in step 5 of module M00346.
(10) Phosphoenolpyruvate <=> Pyruvate. ATP + Pyruvate <=> ADP + Phosphoenolpyruvate (R00200, EC 2.7.1.40). Catalysed by pyruvate kinase: pyk (C1M51_10640).

Pimeloyl-ACP biosynthesis, BioC-BioH pathway, malonyl-ACP => pimeloyl-ACP (module M00572, partly present)
(1) Malonyl-[acyl-carrier protein] <=> Malonyl-[acp] methyl ester. S-Adenosyl-L-methionine + Malonyl-[acyl-carrier protein] <=> S-Adenosyl-L-homocysteine + Malonyl-[acp] methyl ester (R09543, EC 2.1.1.197). Catalysed by malonyl-CoA O-methyltransferase: C1M51_05535.
(2) Malonyl-[acp] methyl ester <=> 3-Ketoglutaryl-[acp] methyl ester. Malonyl-[acp] methyl ester + Malonyl-[acyl-carrier protein] <=> 3-Ketoglutaryl-[acp] methyl ester + CO2 + Acyl-carrier protein (R10115, EC 2.3.1.179, 2.3.1.41). Catalysed by 3-oxoacyl-[acyl-carrier-protein] synthase I: C1M51_01635; 3-oxoacyl-[acyl-carrier-protein] synthase II: fabF.
(3) 3-Ketoglutaryl-[acp] methyl ester <=> 3-Hydroxyglutaryl-[acp] methyl ester. 3-Ketoglutaryl-[acp] methyl ester + NADPH + H+ <=> 3-Hydroxyglutaryl-[acp] methyl ester + NADP+ (R10116, EC 1.1.1.100). Catalysed by 3-oxoacyl-[acyl-carrier protein] reductase: C1M51_01620, C1M51_04875, fabG, C1M51_14135.
(4) 3-Hydroxyglutaryl-[acp] methyl ester <=> Enoylglutaryl-[acp] methyl ester. 3-Hydroxyglutaryl-[acp] methyl ester <=> Enoylglutaryl-[acp] methyl ester + H2O (R10117, EC 4.2.1.59). Catalysed by 3-hydroxyacyl-[acyl-carrier-protein] dehydratase: fabZ.
(5) Enoylglutaryl-[acp] methyl ester <=> Glutaryl-[acp] methyl ester. Enoylglutaryl-[acp] methyl ester + NADPH + H+ <=> Glutaryl-[acp] methyl ester + NADP+ (R10118, EC 1.3.1.10). Catalysed by enoyl-[acyl-carrier protein] reductase I: C1M51_17985.
(6) Glutaryl-[acp] methyl ester <=> 3-Ketopimeloyl-[acp] methyl ester. Glutaryl-[acp] methyl ester + Malonyl-[acyl-carrier protein] <=> 3-Ketopimeloyl-[acp] methyl ester + CO2 + Acyl-carrier protein (R10119, EC 2.3.1.179, 2.3.1.41). Catalysed by 3-oxoacyl-[acyl-carrier-protein] synthase I: C1M51_01635; 3-oxoacyl-[acyl-carrier-protein] synthase II: fabF.
(7) 3-Ketopimeloyl-[acp] methyl ester <=> 3-Hydroxypimeloyl-[acp] methyl ester. 3-Ketopimeloyl-[acp] methyl ester + NADPH + H+ <=> 3-Hydroxypimeloyl-[acp] methyl ester + NADP+ (R10120, EC 1.1.1.100). Catalysed by 3-oxoacyl-[acyl-carrier protein] reductase: C1M51_01620, C1M51_04875, fabG, C1M51_14135.
(8) 3-Hydroxypimeloyl-[acp] methyl ester <=> Enoylpimeloyl-[acp] methyl ester. 3-Hydroxypimeloyl-[acp] methyl ester <=> Enoylpimeloyl-[acp] methyl ester + H2O (R10121, EC 4.2.1.59). Catalysed by 3-hydroxyacyl-[acyl-carrier-protein] dehydratase: fabZ.
(9) Enoylpimeloyl-[acp] methyl ester <=> Pimeloyl-[acyl-carrier protein] methyl ester. Enoylpimeloyl-[acp] methyl ester + NADPH + H+ <=> Pimeloyl-[acyl-carrier protein] methyl ester + NADP+ (R10122, EC 1.3.1.10). Catalysed by enoyl-[acyl-carrier protein] reductase I: C1M51_17985.
(10) Pimeloyl-[acyl-carrier protein] methyl ester <=> Pimeloyl-[acyl-carrier protein]. Reaction R09725.

Methionine biosynthesis, aspartate => homoserine => methionine (module M00017, partly present)
(1) L-Aspartate <=> 4-Phospho-L-aspartate. Reaction R00480 (C1M51_15835), as in step 1 of module M00016.
(2) 4-Phospho-L-aspartate <=> L-Aspartate 4-semialdehyde. Reaction R02291 (asd), as in step 2 of module M00016.
(3) L-Aspartate 4-semialdehyde <=> L-Homoserine. Reaction R01773 (C1M51_00500), as in step 3 of module M00018. Alternatively: Reaction R01775 (C1M51_00500), as in step 3 of module M00018.
(4) L-Homoserine <=> O-Succinyl-L-homoserine. Succinyl-CoA + L-Homoserine <=> CoA + O-Succinyl-L-homoserine (R01777, EC 2.3.1.46). Catalysed by homoserine O-acetyltransferase/O-succinyltransferase: C1M51_07770, C1M51_13680.
(5) O-Succinyl-L-homoserine <=> L-Cystathionine. Reaction R03260.
(6) From the product of step 3: L-Homoserine <=> O-Phospho-L-homoserine. Reaction R01771 (C1M51_02425), as in step 4 of module M00018.
(7) O-Phospho-L-homoserine <=> L-Cystathionine. Reaction R13363.
(8) L-Cystathionine <=> L-Homocysteine. L-Cystathionine + H2O <=> L-Homocysteine + Ammonia + Pyruvate (R01286, EC 4.4.1.13). Catalysed by cysteine-S-conjugate beta-lyase: C1M51_00150.
(9) L-Homocysteine <=> L-Methionine. 5-Methyltetrahydrofolate + L-Homocysteine <=> Tetrahydrofolate + L-Methionine (R00946, EC 2.1.1.13). Catalysed by 5-methyltetrahydrofolate--homocysteine methyltransferase: C1M51_10015, C1M51_10025.

C5 isoprenoid biosynthesis, non-mevalonate pathway (module M00096, partly present)
(1) D-Glyceraldehyde 3-phosphate + Pyruvate <=> 1-Deoxy-D-xylulose 5-phosphate. Pyruvate + D-Glyceraldehyde 3-phosphate <=> 1-Deoxy-D-xylulose 5-phosphate + CO2 (R05636, EC 2.2.1.7). Catalysed by 1-deoxy-D-xylulose-5-phosphate synthase: C1M51_14985.
(2) 1-Deoxy-D-xylulose 5-phosphate <=> 2-C-Methyl-D-erythritol 4-phosphate. 2-C-Methyl-D-erythritol 4-phosphate + NADP+ <=> 1-Deoxy-D-xylulose 5-phosphate + NADPH + H+ (R05688, EC 1.1.1.267). Catalysed by 1-deoxy-D-xylulose-5-phosphate reductoisomerase: C1M51_17750.
(3) 2-C-Methyl-D-erythritol 4-phosphate <=> 4-(Cytidine 5'-diphospho)-2-C-methyl-D-erythritol. 2-C-Methyl-D-erythritol 4-phosphate + CTP <=> 4-(Cytidine 5'-diphospho)-2-C-methyl-D-erythritol + Diphosphate (R05633, EC 2.7.7.60). Catalysed by 2-C-methyl-D-erythritol 4-phosphate cytidylyltransferase: C1M51_00350.
(4) 4-(Cytidine 5'-diphospho)-2-C-methyl-D-erythritol <=> 2-Phospho-4-(cytidine 5'-diphospho)-2-C-methyl-D-erythritol. 4-(Cytidine 5'-diphospho)-2-C-methyl-D-erythritol + ATP <=> 2-Phospho-4-(cytidine 5'-diphospho)-2-C-methyl-D-erythritol + ADP (R05634, EC 2.7.1.148). Catalysed by 4-diphosphocytidyl-2-C-methyl-D-erythritol kinase: C1M51_05775.
(5) 2-Phospho-4-(cytidine 5'-diphospho)-2-C-methyl-D-erythritol <=> 2-C-Methyl-D-erythritol 2,4-cyclodiphosphate. 2-Phospho-4-(cytidine 5'-diphospho)-2-C-methyl-D-erythritol <=> 2-C-Methyl-D-erythritol 2,4-cyclodiphosphate + CMP (R05637, EC 4.6.1.12). Catalysed by 2-C-methyl-D-erythritol 2,4-cyclodiphosphate synthase: C1M51_00345.
(6) 2-C-Methyl-D-erythritol 2,4-cyclodiphosphate <=> 1-Hydroxy-2-methyl-2-butenyl 4-diphosphate. 2-C-Methyl-D-erythritol 2,4-cyclodiphosphate + 2 Reduced ferredoxin <=> 1-Hydroxy-2-methyl-2-butenyl 4-diphosphate + H2O + 2 Oxidized ferredoxin (R08689, EC 1.17.7.1). Catalysed by (E)-4-hydroxy-3-methylbut-2-enyl-diphosphate synthase: ispG (C1M51_17630). Alternatively: 1-Hydroxy-2-methyl-2-butenyl 4-diphosphate + H2O + Oxidized flavodoxin <=> 2-C-Methyl-D-erythritol 2,4-cyclodiphosphate + Reduced flavodoxin (R10859, EC 1.17.7.3). Catalysed by (E)-4-hydroxy-3-methylbut-2-enyl-diphosphate synthase: ispG.
(7) 1-Hydroxy-2-methyl-2-butenyl 4-diphosphate <=> Isopentenyl diphosphate. 1-Hydroxy-2-methyl-2-butenyl 4-diphosphate + 2 Reduced ferredoxin + 2 H+ <=> Isopentenyl diphosphate + 2 Oxidized ferredoxin + H2O (R05884, EC 1.17.7.4). Catalysed by 4-hydroxy-3-methylbut-2-en-1-yl diphosphate reductase: C1M51_14610.
(8) Isopentenyl diphosphate <=> Dimethylallyl diphosphate. Reaction R01123.

Ubiquinone biosynthesis, prokaryotes, chorismate (+ polyprenyl-PP) => ubiquinol (module M00117, partly present)
(1) Chorismate <=> 4-Hydroxybenzoate. 4-Hydroxybenzoate + Pyruvate <=> Chorismate (R01302, EC 4.1.3.40). Catalysed by chorismate lyase / 3-hydroxybenzoate synthase: C1M51_01600.
(2) 4-Hydroxybenzoate + all-trans-Polyprenyl diphosphate <=> 4-Hydroxy-3-polyprenylbenzoate. all-trans-Polyprenyl diphosphate + 4-Hydroxybenzoate <=> 4-Hydroxy-3-polyprenylbenzoate + Diphosphate (R05000, EC 2.5.1.39). Catalysed by 4-hydroxybenzoate polyprenyltransferase: C1M51_08600.
(3) 4-Hydroxy-3-polyprenylbenzoate <=> 2-Polyprenylphenol. 2-Polyprenylphenol + CO2 <=> 4-Hydroxy-3-polyprenylbenzoate (R04985, EC 4.1.1.98). Catalysed by 4-hydroxy-3-polyprenylbenzoate decarboxylase: C1M51_14060; flavin prenyltransferase: C1M51_11765.
(4) 2-Polyprenylphenol <=> 2-Polyprenyl-6-hydroxyphenol. Reaction R08768.
(5) 2-Polyprenyl-6-hydroxyphenol <=> 2-Polyprenyl-6-methoxyphenol. 2-Polyprenyl-6-hydroxyphenol + S-Adenosyl-L-methionine <=> 2-Polyprenyl-6-methoxyphenol + S-Adenosyl-L-homocysteine (R08769, EC 2.1.1.222). Catalysed by 2-polyprenyl-6-hydroxyphenyl methylase / 3-demethylubiquinone-9 3-methyltransferase: C1M51_16475.
(6) 2-Polyprenyl-6-methoxyphenol <=> 2-Methoxy-6-all-trans-polyprenyl-1,4-benzoquinol. Reaction R12658.
(7) 2-Methoxy-6-all-trans-polyprenyl-1,4-benzoquinol <=> 5-Methoxy-2-methyl-3-(all-trans-polyprenyl)benzene-1,4-diol. S-Adenosyl-L-methionine + 2-Methoxy-6-all-trans-polyprenyl-1,4-benzoquinol <=> S-Adenosyl-L-homocysteine + 5-Methoxy-2-methyl-3-(all-trans-polyprenyl)benzene-1,4-diol (R09737, EC 2.1.1.201). Catalysed by demethylmenaquinone methyltransferase / 2-methoxy-6-polyprenyl-1,4-benzoquinol methylase: C1M51_01590, C1M51_03220.
(8) 5-Methoxy-2-methyl-3-(all-trans-polyprenyl)benzene-1,4-diol <=> 3-Demethylubiquinol. 5-Methoxy-2-methyl-3-(all-trans-polyprenyl)benzene-1,4-diol + Reduced acceptor + Oxygen <=> 3-Demethylubiquinol + Acceptor + H2O (R12067, EC 1.14.99.60). Catalysed by 3-demethoxyubiquinol 3-hydroxylase: C1M51_05230.
(9) 3-Demethylubiquinol <=> Ubiquinol. S-Adenosyl-L-methionine + 3-Demethylubiquinol <=> S-Adenosyl-L-homocysteine + Ubiquinol (R12657, EC 2.1.1.64). Catalysed by 2-polyprenyl-6-hydroxyphenyl methylase / 3-demethylubiquinone-9 3-methyltransferase: C1M51_16475.

Phenylacetate degradation, phenylaxetate => acetyl-CoA/succinyl-CoA (module M00878, partly present)
(1) Phenylacetic acid <=> Phenylacetyl-CoA. ATP + Phenylacetic acid + CoA <=> AMP + Diphosphate + Phenylacetyl-CoA (R02539, EC 6.2.1.30). Catalysed by phenylacetate-CoA ligase: paaF (C1M51_04320).
(2) Phenylacetyl-CoA <=> 2-(1,2-Epoxy-1,2-dihydrophenyl)acetyl-CoA. Phenylacetyl-CoA + Oxygen + NADPH + H+ <=> 2-(1,2-Epoxy-1,2-dihydrophenyl)acetyl-CoA + H2O + NADP+ (R09838, EC 1.14.13.149). Catalysed by ring-1,2-phenylacetyl-CoA epoxidase subunit PaaA: C1M51_04315; ring-1,2-phenylacetyl-CoA epoxidase subunit PaaC: paaI (C1M51_04305); ring-1,2-phenylacetyl-CoA epoxidase subunit PaaD: paaJ (C1M51_04300); ring-1,2-phenylacetyl-CoA epoxidase subunit PaaE: paaK (C1M51_04295).
(3) 2-(1,2-Epoxy-1,2-dihydrophenyl)acetyl-CoA <=> 2-Oxepin-2(3H)-ylideneacetyl-CoA (R09837, EC 5.3.3.18). Catalysed by 2-(1,2-epoxy-1,2-dihydrophenyl)acetyl-CoA isomerase: C1M51_04330, C1M51_13665.
(4) 2-Oxepin-2(3H)-ylideneacetyl-CoA <=> 3-Oxo-5,6-dehydrosuberyl-CoA semialdehyde. Reaction R09836.
(5) 3-Oxo-5,6-dehydrosuberyl-CoA semialdehyde <=> 3-Oxo-5,6-dehydrosuberyl-CoA. Reaction R09820.
(6) 3-Oxo-5,6-dehydrosuberyl-CoA <=> 5-Carboxy-2-pentenoyl-CoA. 3-Oxo-5,6-dehydrosuberyl-CoA + CoA <=> 5-Carboxy-2-pentenoyl-CoA + Acetyl-CoA (R09839, EC 2.3.1.223). Catalysed by 2-(1,2-epoxy-1,2-dihydrophenyl)acetyl-CoA isomerase: C1M51_04330, C1M51_13665.
(7) 5-Carboxy-2-pentenoyl-CoA <=> (3S)-3-Hydroxyadipyl-CoA. 5-Carboxy-2-pentenoyl-CoA + H2O <=> (3S)-3-Hydroxyadipyl-CoA (R06942, EC 4.2.1.17). Catalysed by enoyl-CoA hydratase: C1M51_12100.
(8) (3S)-3-Hydroxyadipyl-CoA <=> 3-Oxoadipyl-CoA. (3S)-3-Hydroxyadipyl-CoA + NAD+ <=> 3-Oxoadipyl-CoA + NADH + H+ (R06941, EC 1.1.1.157). Catalysed by 3-hydroxybutyryl-CoA dehydrogenase: C1M51_13600, C1M51_13700.
(9) 3-Oxoadipyl-CoA <=> Succinyl-CoA. Succinyl-CoA + Acetyl-CoA <=> CoA + 3-Oxoadipyl-CoA (R00829, EC 2.3.1.16). Catalysed by acetyl-CoA acyltransferase: C1M51_11210.

De novo pyrimidine biosynthesis, glutamine (+ PRPP) => UMP (module M00051, partly present)
(1) L-Glutamine <=> Carbamoyl phosphate. 2 ATP + L-Glutamine + HCO3- + H2O <=> 2 ADP + Orthophosphate + L-Glutamate + Carbamoyl phosphate (R00575, EC 6.3.5.5). Catalysed by carbamoyl-phosphate synthase large subunit: carB (C1M51_01960); carbamoyl-phosphate synthase small subunit: C1M51_01965.
(2) Carbamoyl phosphate <=> N-Carbamoyl-L-aspartate. Carbamoyl phosphate + L-Aspartate <=> Orthophosphate + N-Carbamoyl-L-aspartate (R01397, EC 2.1.3.2). Catalysed by aspartate carbamoyltransferase catalytic subunit: pyrB (C1M51_12655).
(3) N-Carbamoyl-L-aspartate <=> (S)-Dihydroorotate. (S)-Dihydroorotate + H2O <=> N-Carbamoyl-L-aspartate (R01993, EC 3.5.2.3). Catalysed by dihydroorotase: C1M51_11380, C1M51_12660.
(4) (S)-Dihydroorotate <=> Orotate. (S)-Dihydroorotate + Quinone <=> Orotate + Hydroquinone (R01868, EC 1.3.5.2). Catalysed by dihydroorotate dehydrogenase: C1M51_17010.
(5) Orotate + 5-Phospho-alpha-D-ribose 1-diphosphate <=> Orotidine 5'-phosphate. Orotidine 5'-phosphate + Diphosphate <=> Orotate + 5-Phospho-alpha-D-ribose 1-diphosphate (R01870, EC 2.4.2.10). Catalysed by orotate phosphoribosyltransferase: C1M51_09635.
(6) Orotidine 5'-phosphate <=> UMP. Orotidine 5'-phosphate <=> UMP + CO2 (R00965, EC 4.1.1.23). Catalysed by orotidine-5'-phosphate decarboxylase: pyrF (C1M51_08005).

Leucine degradation, leucine => acetoacetate + acetyl-CoA (module M00036, partly present)
(1) L-Leucine <=> 4-Methyl-2-oxopentanoate. L-Leucine + 2-Oxoglutarate <=> 4-Methyl-2-oxopentanoate + L-Glutamate (R01090, EC 2.6.1.42). Catalysed by branched-chain amino acid aminotransferase: C1M51_07610.
(2) 4-Methyl-2-oxopentanoate + Enzyme N6-(lipoyl)lysine => [Dihydrolipoyllysine-residue (2-methylpropanoyl)transferase] S-(3-methylbutanoyl)dihydrolipoyllysine. Reaction R07601 then R07602.
(3) [Dihydrolipoyllysine-residue (2-methylpropanoyl)transferase] S-(3-methylbutanoyl)dihydrolipoyllysine <=> 3-Methylbutanoyl-CoA + Enzyme N6-(dihydrolipoyl)lysine. Reaction R04097.
(4) Enzyme N6-(dihydrolipoyl)lysine <=> Enzyme N6-(lipoyl)lysine. Reaction R07618 (C1M51_16200, lpdA), as in step 6 of module M00009.
